glycolysis III (from glucose) in an organism or community that the file does not name
Subsystem of Mada106 (Talon-Jost/SynCom), a genome-scale metabolic model of an organism or community that the file does not name. It holds 42 reactions and 12 genes.

reaction | equation | compartment | EC | gene rule | PMID
rxn00216_c0: ATP:D-glucose 6-phosphotransferase | D-Glucose + ATP => H+ + ADP + D-glucose-6-phosphate | cytosol | 2.7.1.1, 2.7.1.2 | gnl_DSMZ_unitig_0_quiver_consensus_1349361_1350293 or gnl_DSMZ_unitig_0_quiver_consensus_1350302_1351264 or gnl_DSMZ_unitig_0_quiver_consensus_1507176_1506424 or gnl_DSMZ_unitig_0_quiver_consensus_1870085_1870753 | -
rxn00558_c0: D-glucose-6-phosphate aldose-ketose-isomerase | D-glucose-6-phosphate <=> D-fructose-6-phosphate | cytosol | 5.3.1.9 | - | -
rxn00545_c0: ATP:D-fructose-6-phosphate 1-phosphotransferase | ATP + D-fructose-6-phosphate => H+ + ADP + D-fructose-1,6-bisphosphate | cytosol | 2.7.1.11 | - | -
rxn00786_c0: D-fructose-1,6-bisphosphate D-glyceraldehyde-3-phosphate-lyase (glycerone-phosphate-forming) | D-fructose-1,6-bisphosphate <=> Glycerone-phosphate + Glyceraldehyde3-phosphate | cytosol | 4.1.2.13, 4.1.2.7 | gnl_DSMZ_unitig_0_quiver_consensus_197993_198970 | -
rxn00747_c0: D-glyceraldehyde-3-phosphate aldose-ketose-isomerase | Glyceraldehyde3-phosphate <=> Glycerone-phosphate | cytosol | 5.3.1.1 | gnl_DSMZ_unitig_0_quiver_consensus_1682706_1681930 | -
rxn01334_c0: Sedoheptulose 1,7-bisphosphate D-glyceraldehyde-3-phosphate-lyase | Sedoheptulose 1,7-bisphosphate <=> Glycerone-phosphate + D-Erythrose4-phosphate | cytosol | 4.1.2.13, 4.1.2.7 | gnl_DSMZ_unitig_0_quiver_consensus_197993_198970 | -
rxn01870_c0: D-Fructose 1-phosphate D-glyceraldehyde-3-phosphate-lyase | D-fructose-1-phosphate <=> Glycerone-phosphate + D-Glyceraldehyde | cytosol | 4.1.2.13, 4.1.2.7 | gnl_DSMZ_unitig_0_quiver_consensus_197993_198970 | -
rxn15116_c0: beta-D-fructose-1,6-bisphosphate D-glyceraldehyde-3-phosphate-lyase (glycerone-phosphate-forming) | 1,6-di-O-phosphonato-beta-D-fructofuranose <=> Glycerone-phosphate + Glyceraldehyde3-phosphate | cytosol | 4.1.2.13, 4.1.2.7 | gnl_DSMZ_unitig_0_quiver_consensus_197993_198970 | -
rxn00781_c0: D-Glyceraldehyde-3-phosphate:NAD+ oxidoreductase(phosphorylating) | Phosphate + NAD + Glyceraldehyde3-phosphate <=> H+ + NADH + 1,3-Bisphospho-D-glycerate | cytosol | 1.2.1.12 | gnl_DSMZ_unitig_0_quiver_consensus_1684968_1684000 or gnl_DSMZ_unitig_0_quiver_consensus_2978623_2977226 | -
rxn01100_c0: ATP:3-phospho-D-glycerate 1-phosphotransferase | ATP + 3-Phosphoglycerate <=> ADP + 1,3-Bisphospho-D-glycerate | cytosol | 2.7.2.3 | gnl_DSMZ_unitig_0_quiver_consensus_1683898_1682732 | -
rxn00554_c0: CTP:D-fructose-6-phosphate 1-phosphotransferase | CTP + D-fructose-6-phosphate => H+ + CDP + D-fructose-1,6-bisphosphate | cytosol | 2.7.1.11 | - | -
rxn00411_c0: CTP:pyruvate 2-O-phosphotransferase | H+ + Phosphoenolpyruvate + CDP => Pyruvate + CTP | cytosol | 2.7.1.40 | gnl_DSMZ_unitig_0_quiver_consensus_1746098_1744692 | -
rxn01346_c0: CTP:Sedoheptulose 7-phosphate 1-phosphotransferase | CTP + Sedoheptulose7-phosphate => H+ + CDP + Sedoheptulose 1,7-bisphosphate | cytosol | 2.7.1.11 | - | -
rxn02315_c0: CTP:D-Tagatose 6-phosphate 1-phosphotransferase | CTP + D-Tagatose 6-phosphate => H+ + CDP + D-Tagatose 1,6-biphosphate | cytosol | 2.7.1.11 | - | -
rxn15063_c0: CTP:D-fructose-6-phosphate 1-phosphotransferase | CTP + 6-O-phosphonato-beta-D-fructofuranose => H+ + CDP + 1,6-di-O-phosphonato-beta-D-fructofuranose | cytosol | 2.7.1.11 | - | -
rxn00556_c0: UTP:D-fructose-6-phosphate 1-phosphotransferase | UTP + D-fructose-6-phosphate => H+ + UDP + D-fructose-1,6-bisphosphate | cytosol | 2.7.1.11 | - | -
rxn00557_c0: ITP:D-fructose-6-phosphate 1-phosphotransferase | ITP + D-fructose-6-phosphate => H+ + IDP + D-fructose-1,6-bisphosphate | cytosol | 2.7.1.11 | - | -
rxn00517_c0: ITP:pyruvate 2-O-phosphotransferase | H+ + Phosphoenolpyruvate + IDP => Pyruvate + ITP | cytosol | 2.7.1.40 | gnl_DSMZ_unitig_0_quiver_consensus_1746098_1744692 | -
rxn01348_c0: ITP:Sedoheptulose 7-phosphate 1-phosphotransferase | ITP + Sedoheptulose7-phosphate => H+ + IDP + Sedoheptulose 1,7-bisphosphate | cytosol | 2.7.1.11 | - | -
rxn02317_c0: ITP:D-Tagatose 6-phosphate 1-phosphotransferase | ITP + D-Tagatose 6-phosphate => H+ + IDP + D-Tagatose 1,6-biphosphate | cytosol | 2.7.1.11 | - | -
rxn15066_c0: ITP:D-fructose-6-phosphate 1-phosphotransferase | ITP + 6-O-phosphonato-beta-D-fructofuranose => H+ + IDP + 1,6-di-O-phosphonato-beta-D-fructofuranose | cytosol | 2.7.1.11 | - | -
rxn02380_c0: beta-D-Glucose 6-phosphate ketol-isomerase | beta-D-Glucose 6-phosphate <=> D-fructose-6-phosphate | cytosol | 5.3.1.9 | - | -
rxn01977_c0: alpha-D-Glucose 6-phosphate ketol-isomerase | D-glucose-6-phosphate <=> beta-D-Glucose 6-phosphate | cytosol | 5.3.1.9 | - | -
rxn00459_c0: 2-phospho-D-glycerate hydro-lyase (phosphoenolpyruvate-forming) | 2-Phospho-D-glycerate <=> H2O + Phosphoenolpyruvate | cytosol | 4.2.1.11 | gnl_DSMZ_unitig_0_quiver_consensus_2516862_2515591 | -
rxn00148_c0: ATP:pyruvate 2-O-phosphotransferase | H+ + ADP + Phosphoenolpyruvate => Pyruvate + ATP | cytosol | 2.7.1.40 | gnl_DSMZ_unitig_0_quiver_consensus_1746098_1744692 | -
rxn00304_c0: GTP:pyruvate 2-O-phosphotransferase | H+ + Phosphoenolpyruvate + GDP => Pyruvate + GTP | cytosol | 2.7.1.40 | gnl_DSMZ_unitig_0_quiver_consensus_1746098_1744692 | -
rxn00460_c0: UTP:pyruvate 2-O-phosphotransferase | H+ + UDP + Phosphoenolpyruvate => Pyruvate + UTP | cytosol | 2.7.1.40 | gnl_DSMZ_unitig_0_quiver_consensus_1746098_1744692 | -
rxn01347_c0: UTP:Sedoheptulose 7-phosphate 1-phosphotransferase | UTP + Sedoheptulose7-phosphate => H+ + UDP + Sedoheptulose 1,7-bisphosphate | cytosol | 2.7.1.11 | - | -
rxn02316_c0: UTP:D-Tagatose 6-phosphate 1-phosphotransferase | UTP + D-Tagatose 6-phosphate => H+ + UDP + D-Tagatose 1,6-biphosphate | cytosol | 2.7.1.11 | - | -
rxn15065_c0: UTP:D-fructose-6-phosphate 1-phosphotransferase | UTP + 6-O-phosphonato-beta-D-fructofuranose => H+ + UDP + 1,6-di-O-phosphonato-beta-D-fructofuranose | cytosol | 2.7.1.11 | - | -
rxn00840_c0: dATP:pyruvate 2-O-phosphotransferase | H+ + Phosphoenolpyruvate + dADP => Pyruvate + dATP | cytosol | 2.7.1.40 | gnl_DSMZ_unitig_0_quiver_consensus_1746098_1744692 | -
rxn01354_c0: dGTP:pyruvate 2-O-phosphotransferase | H+ + Phosphoenolpyruvate + dGDP => Pyruvate + dGTP | cytosol | 2.7.1.40 | gnl_DSMZ_unitig_0_quiver_consensus_1746098_1744692 | -
rxn01667_c0: NTP:pyruvate O2-phosphotransferase | H+ + Phosphoenolpyruvate + NDP => Pyruvate + NTP | cytosol | 2.7.1.40 | gnl_DSMZ_unitig_0_quiver_consensus_1746098_1744692 | -
rxn01104_c0: 2,3-bisphospho-D-glycerate 2-phosphohydrolase | H2O + DPG => Phosphate + 2 H+ + 3-Phosphoglycerate | cytosol | 5.4.2.11, 3.1.3.13 | gnl_DSMZ_unitig_0_quiver_consensus_281732_282454 | -
rxn01106_c0: 2-Phospho-D-glycerate 2,3-phosphomutase | 2-Phospho-D-glycerate <=> 3-Phosphoglycerate | cytosol | 5.4.2.11, 3.1.3.13 | gnl_DSMZ_unitig_0_quiver_consensus_281732_282454 | -
rxn01169_c0: ATP:beta-D-glucose 6-phosphotransferase | beta-D-Glucose + ATP => H+ + ADP + beta-D-Glucose 6-phosphate | cytosol | 2.7.1.1, 2.7.1.2 | gnl_DSMZ_unitig_0_quiver_consensus_1349361_1350293 or gnl_DSMZ_unitig_0_quiver_consensus_1350302_1351264 or gnl_DSMZ_unitig_0_quiver_consensus_1507176_1506424 or gnl_DSMZ_unitig_0_quiver_consensus_1870085_1870753 | -
rxn01343_c0: ATP:Sedoheptulose 7-phosphate 1-phosphotransferase | ATP + Sedoheptulose7-phosphate => H+ + ADP + Sedoheptulose 1,7-bisphosphate | cytosol | 2.7.1.11 | - | -
rxn02314_c0: ATP:D-tagatose-6-phosphate 1-phosphotransferase | ATP + D-Tagatose 6-phosphate => H+ + ADP + D-Tagatose 1,6-biphosphate | cytosol | 2.7.1.11 | - | -
rxn02936_c0: 3-Phospho-D-erythronate hydro-lyase | 3-Phospho-D-erythronate <=> H2O + Phosphoenol-4-deoxy-3-tetrulosonate | cytosol | 4.2.1.11 | gnl_DSMZ_unitig_0_quiver_consensus_2516862_2515591 | -
rxn15249_c0: ATP:alpha-D-glucose 6-phosphotransferase | ATP + ALPHA-D-GLUCOSE => H+ + ADP + 6-O-phosphonato-alpha-D-glucopyranose | cytosol | 2.7.1.1, 2.7.1.2 | gnl_DSMZ_unitig_0_quiver_consensus_1349361_1350293 or gnl_DSMZ_unitig_0_quiver_consensus_1350302_1351264 or gnl_DSMZ_unitig_0_quiver_consensus_1507176_1506424 or gnl_DSMZ_unitig_0_quiver_consensus_1870085_1870753 | -
rxn15364_c0: alpha-D-Glucose 6-phosphate ketol-isomerase | 6-O-phosphonato-alpha-D-glucopyranose <=> 6-O-phosphonato-beta-D-fructofuranose | cytosol | 5.3.1.9 | - | -
rxn15493_c0: ATP:D-fructose-6-phosphate 1-phosphotransferase | ATP + 6-O-phosphonato-beta-D-fructofuranose => H+ + ADP + 1,6-di-O-phosphonato-beta-D-fructofuranose | cytosol | 2.7.1.11 | - | -